Cardiolipin Biosynthesis CL(20:2(11Z,14Z)/22:5(7Z,10Z,13Z,16Z,19Z)/18:1(9Z)/16:1(9Z)) (SMP0341523)

Organism: Mus musculus
Category: Metabolite Pathway / Metabolic

Summary
Cardiolipin (CL) is an important component of the inner mitochondrial membrane where it constitutes about 20% of the total lipid composition. It is essential for the optimal function of numerous enzymes that are involved in mitochondrial energy metabolism (Wikipedia). Cardiolipin biosynthesis occurs mainly in the mitochondria, but there also exists an alternative synthesis route for CDP-diacylglycerol that takes place in the endoplasmic reticulum. This second route may supplement this pathway. All membrane-localized enzymes are coloured dark green in the image. First, dihydroxyacetone phosphate (or glycerone phosphate) from glycolysis is used by the cytosolic enzyme glycerol-3-phosphate dehydrogenase [NAD(+)] to synthesize sn-glycerol 3-phosphate. Second, the mitochondrial outer membrane enzyme glycerol-3-phosphate acyltransferase esterifies an acyl-group to the sn-1 position of sn-glycerol 3-phosphate to form 1-acyl-sn-glycerol 3-phosphate (lysophosphatidic acid or LPA). Third, the enzyme 1-acyl-sn-glycerol-3-phosphate acyltransferase converts LPA into phosphatidic acid (PA or 1,2-diacyl-sn-glycerol 3-phosphate) by esterifying an acyl-group to the sn-2 position of the glycerol backbone. PA is then transferred to the inner mitochondrial membrane to continue cardiolipin synthesis. Fourth, magnesium-dependent phosphatidate cytidylyltransferase catalyzes the conversion of PA into CDP-diacylglycerol. Fifth, CDP-diacylglycerol--glycerol-3-phosphate 3-phosphatidyltransferase synthesizes phosphatidylglycerophosphate (PGP). Sixth, phosphatidylglycerophosphatase and protein-tyrosine phosphatase dephosphorylates PGP to form phosphatidylglycerol (PG). Last, cardiolipin synthase catalyzes the synthesis of cardiolipin by transferring a phosphatidyl group from a second CDP-diacylglycerol to PG. It requires a divalent metal cation cofactor.

References
PMID 3027100, PMID 3755721, PMID 3015943, PMID 1721057, PMID 16682971, PMID 16141072